L-arginine biosynthesis II (acetyl cycle) in an organism or community that the file does not name
Subsystem of bin_067 (David-Lee86/min-com-choc), a genome-scale metabolic model of an organism or community that the file does not name. It holds 9 reactions and 16 genes.

reaction | equation | compartment | EC | gene rule | PMID
ACETYLORNTRANSAM-RXN: N2-Acetyl-L-ornithine:2-oxoglutarate aminotransferase | N-acetyl-L-ornithine + 2-oxoglutarate <=> L-glutamate + N-acetyl-L-glutamate 5-semialdehyde | cytosol | - | (bin_067_contig4_545672_546286_-) or (bin_067_contig8_266227_266568_+) or (bin_067_contig4_545361_545726_-) or (bin_067_contig8_265419_266024_+) or (bin_067_contig4_545116_545397_-) | -
N-ACETYLTRANSFER-RXN: Acetyl-CoA:L-glutamate N-acetyltransferase | L-glutamate + acetyl-CoA => H+ + N-acetyl-L-glutamate + coenzyme A | cytosol | - | bin_067_contig8_263821_264648_+ | -
ACETYLGLUTKIN-RXN: ATP:N-acetyl-L-glutamate 5-phosphotransferase | N-acetyl-L-glutamate + ATP => N-acetylglutamyl-phosphate + ADP | cytosol | - | bin_067_contig8_264671_265435_+ | -
N-ACETYLGLUTPREDUCT-RXN: N-Acetyl-L-glutamate-5-semialdehyde:NADP+ 5-oxidoreductase | H+ + N-acetylglutamyl-phosphate + NADPH => N-acetyl-L-glutamate 5-semialdehyde + NADP+ + phosphate | cytosol | - | (bin_067_contig8_262996_263418_+) or (bin_067_contig8_262392_262859_+) | -
GLUTAMATE-N-ACETYLTRANSFERASE-RXN: N2-Acetyl-L-ornithine:L-glutamate N-acetyltransferase | L-glutamate + N-acetyl-L-ornithine => N-acetyl-L-glutamate + L-ornithine | cytosol | - | bin_067_contig8_263821_264648_+ | -
ORNCARBAMTRANSFER-RXN: Carbamoyl-phosphate:L-ornithine carbamoyltransferase | L-ornithine + carbamoyl phosphate <=> H+ + L-citrulline + phosphate | cytosol | - | bin_067_contig8_266579_267454_+ | -
ARGSUCCINSYN-RXN: L-Citrulline:L-aspartate ligase (AMP-forming) | L-aspartate + L-citrulline + ATP => H+ + L-arginino-succinate + diphosphate + AMP | cytosol | - | bin_067_contig28_17026_18261_- | -
ARGSUCCINLYA-RXN: N-(L-Argininosuccinate) arginie-lyase | L-arginino-succinate => L-arginine + fumarate | cytosol | - | (bin_067_contig28_16145_17023_-) or (bin_067_contig28_15643_16059_-) | -
CARBPSYN-RXN: Carbon-dioxide:L-glutamine amido-ligase (ADP-forming, | 2 ATP + L-glutamine + hydrogencarbonate + H2O => L-glutamate + carbamoyl phosphate + 2 ADP + phosphate + 2 H+ | cytosol | - | (bin_067_contig4_128853_131384_+) or (bin_067_contig4_131405_132040_+) or (bin_067_contig4_127775_128860_+) | -

Genes: bin_067_contig8_266579_267454_+, bin_067_contig28_17026_18261_-, bin_067_contig28_16145_17023_-, bin_067_contig28_15643_16059_-, bin_067_contig4_545672_546286_-, bin_067_contig8_266227_266568_+, bin_067_contig4_545361_545726_-, bin_067_contig8_265419_266024_+, bin_067_contig4_545116_545397_-, bin_067_contig8_264671_265435_+, bin_067_contig8_263821_264648_+, bin_067_contig8_262996_263418_+, bin_067_contig8_262392_262859_+, bin_067_contig4_128853_131384_+, bin_067_contig4_131405_132040_+, bin_067_contig4_127775_128860_+